A KEGG organism pathway
Organism: Ixodes scapularis (black-legged tick) (Eukaryotes > Animals > other Arthropods > Chelicerates)
The steps and any description are KEGG's general ones. This genome's genes are matched to them by orthology.

Reaction sequence 1:
(1) Tetrahydrofolate => 5,10-Methylenetetrahydrofolate. 5,10-Methylenetetrahydrofolate + Glycine + H2O <=> Tetrahydrofolate + L-Serine (R00945, EC 2.1.2.1). Catalysed by glycine hydroxymethyltransferase: 8051983, Shmt (8052500).
(2) 5,10-Methylenetetrahydrofolate <=> 5,10-Methenyltetrahydrofolate. 5,10-Methylenetetrahydrofolate + NADP+ <=> 5,10-Methenyltetrahydrofolate + NADPH (R01220, EC 1.5.1.5). Catalysed by methylenetetrahydrofolate dehydrogenase (NADP+) / methenyltetrahydrofolate cyclohydrolase / formyltetrahydrofolate synthetase: pug (120838747).
(3) 5,10-Methenyltetrahydrofolate <=> 10-Formyltetrahydrofolate. 5,10-Methenyltetrahydrofolate + H2O <=> 10-Formyltetrahydrofolate + H+ (R01655, EC 3.5.4.9). Catalysed by methylenetetrahydrofolate dehydrogenase (NADP+) / methenyltetrahydrofolate cyclohydrolase / formyltetrahydrofolate synthetase: pug.
(4) 10-Formyltetrahydrofolate => Tetrahydrofolate. Tetrahydrofolate + Formate + ATP <=> ADP + Orthophosphate + 10-Formyltetrahydrofolate (R00943, EC 6.3.4.3). Catalysed by methylenetetrahydrofolate dehydrogenase (NADP+) / methenyltetrahydrofolate cyclohydrolase / formyltetrahydrofolate synthetase: pug.

Reaction sequence 2 (genes listed for only part of it):
(1) IMP => N6-(1,2-Dicarboxyethyl)-AMP. Reaction R01135. No gene is listed for this step.
(2) N6-(1,2-Dicarboxyethyl)-AMP => AMP. N6-(1,2-Dicarboxyethyl)-AMP <=> Fumarate + AMP (R01083, EC 4.3.2.2). Catalysed by adenylosuccinate lyase: Adsl (8023165).
(3) AMP => ADP. ATP + AMP <=> 2 ADP (R00127, EC 2.7.4.3). Catalysed by adenylate kinase: 8029211; adenylate kinase: 8036787.
(4) ADP => ATP. ATP + NDP <=> ADP + Nucleoside triphosphate (R00331, EC 2.7.4.6). Catalysed by nucleoside-diphosphate kinase: 115323850, 121835572, awd (8043249).

Further reactions:
* L-Glutamate => L-Glutamyl-tRNA(Glu). tRNA(Glu) + L-Glutamate + ATP <=> L-Glutamyl-tRNA(Glu) + Diphosphate + AMP (R05578, EC 6.1.1.17). Catalysed by bifunctional glutamyl/prolyl-tRNA synthetase: GluProRS (8053034).
* FMN => FAD. ATP + FMN <=> Diphosphate + FAD (R00161, EC 2.7.7.2). Catalysed by FAD synthetase: 8042217.
* L-Tryptophan => L-Formylkynurenine. L-Tryptophan + Oxygen <=> L-Formylkynurenine (R00678, EC 1.13.11.11). Catalysed by tryptophan 2,3-dioxygenase: vermilion (8027431).
* L-Formylkynurenine => L-Kynurenine. L-Formylkynurenine + H2O <=> Formate + L-Kynurenine (R01959, EC 3.5.1.9). Catalysed by arylformamidase: 8030759.
* Quinolinate => Nicotinate D-ribonucleotide. Nicotinate D-ribonucleotide + Diphosphate + CO2 <=> Quinolinate + 5-Phospho-alpha-D-ribose 1-diphosphate (R03348, EC 2.4.2.19). Catalysed by nicotinate-nucleotide pyrophosphorylase (carboxylating): 8052083.
* 3-Methoxy-4-hydroxy-5-polyprenylbenzoate => 2-Polyprenyl-6-methoxyphenol. 3-Methoxy-4-hydroxy-5-polyprenylbenzoate <=> 2-Polyprenyl-6-methoxyphenol + CO2 (R08772, EC 4.1.1.130). Catalysed by 4-hydroxy-3-methoxy-5-polyprenylbenzoate decarboxylase: Coq4 (8042657).
* 2-Polyprenyl-3-methyl-6-methoxy-1,4-benzoquinone => 2-Polyprenyl-3-methyl-5-hydroxy-6-methoxy-1,4-benzoquinone. 2-Polyprenyl-3-methyl-6-methoxy-1,4-benzoquinone + NADH + Oxygen <=> 2-Polyprenyl-3-methyl-5-hydroxy-6-methoxy-1,4-benzoquinone + NAD+ + H2O (R13408, EC 1.14.13.253). Catalysed by 3-demethoxyubiquinone 3-hydroxylase (NADH): Coq7 (120850197).
* D-Mannose 1-phosphate => GDP-mannose. GTP + D-Mannose 1-phosphate <=> Diphosphate + GDP-mannose (R00885, EC 2.7.7.13). Catalysed by mannose-1-phosphate guanylyltransferase: Gmppb (8032596), Gmppa (8043805).
* UDP-glucose => UDP-glucuronate. UDP-glucose + H2O + 2 NAD+ <=> UDP-glucuronate + 2 NADH + 2 H+ (R00286, EC 1.1.1.22). Catalysed by UDPglucose 6-dehydrogenase: sgl (115312009).
* L-Gulonate => L-Gulono-1,4-lactone. L-Gulono-1,4-lactone + H2O <=> L-Gulonate (R02933, EC 3.1.1.17). Catalysed by gluconolactonase: 120843841.
* 2-Oxo-3-hydroxy-4-phosphobutanoate <=> O-Phospho-4-hydroxy-L-threonine. O-Phospho-4-hydroxy-L-threonine + 2-Oxoglutarate <=> 2-Oxo-3-hydroxy-4-phosphobutanoate + L-Glutamate (R05085, EC 2.6.1.52). Catalysed by phosphoserine aminotransferase: 8034035.
* L-Glutamine => Carbamoyl phosphate. 2 ATP + L-Glutamine + HCO3- + H2O <=> 2 ADP + Orthophosphate + L-Glutamate + Carbamoyl phosphate (R00575, EC 6.3.5.5). Catalysed by carbamoyl-phosphate synthase / aspartate carbamoyltransferase / dihydroorotase: rudimentary (120850397).
* Carbamoyl phosphate => N-Carbamoyl-L-aspartate. Carbamoyl phosphate + L-Aspartate <=> Orthophosphate + N-Carbamoyl-L-aspartate (R01397, EC 2.1.3.2). Catalysed by carbamoyl-phosphate synthase / aspartate carbamoyltransferase / dihydroorotase: rudimentary.
* N-Carbamoyl-L-aspartate => (S)-Dihydroorotate. (S)-Dihydroorotate + H2O <=> N-Carbamoyl-L-aspartate (R01993, EC 3.5.2.3). Catalysed by carbamoyl-phosphate synthase / aspartate carbamoyltransferase / dihydroorotase: rudimentary.
* L-Aspartate => Iminoaspartate. L-Aspartate + NAD+ <=> Iminoaspartate + NADH + H+ (R07410, EC 1.4.1.21). Catalysed by aspartate dehydrogenase: 121837579, 8030378.
* L-Aspartate => Iminoaspartate. L-Aspartate + NADP+ <=> Iminoaspartate + NADPH + H+ (R07407, EC 1.4.1.21). Catalysed by aspartate dehydrogenase: 121837579, 8030378.
* Pantothenate => D-4'-Phosphopantothenate. ATP + Pantothenate <=> ADP + D-4'-Phosphopantothenate (R03018, EC 2.7.1.33). Catalysed by type II pantothenate kinase: fbl (8032826).
* 3-Aminopropanal => beta-Alanine. 3-Aminopropanal + NAD+ + H2O <=> beta-Alanine + NADH + H+ (R00904, EC 1.2.1.3). Catalysed by aldehyde dehydrogenase (NAD+): Aldh (120847836).
* UDP <=> UTP. ATP + UDP <=> ADP + UTP (R00156, EC 2.7.4.6). Catalysed by nucleoside-diphosphate kinase: 115323850, 121835572, awd.
* CTP <=> CDP. ATP + CDP <=> ADP + CTP (R00570, EC 2.7.4.6). Catalysed by nucleoside-diphosphate kinase: 115323850, 121835572, awd.
* L-Glutamate => gamma-L-Glutamyl-L-cysteine. ATP + L-Glutamate + L-Cysteine <=> ADP + Orthophosphate + gamma-L-Glutamyl-L-cysteine (R00894, EC 6.3.2.2). Catalysed by glutamate---cysteine ligase catalytic subunit: Gclc (8050699).
* NAD+ => NADP+. ATP + NAD+ <=> ADP + NADP+ (R00104, EC 2.7.1.23). Catalysed by NAD+ kinase: 8031338.
* Enzyme N6-(dihydrolipoyl)lysine <=> Enzyme N6-(lipoyl)lysine. Enzyme N6-(dihydrolipoyl)lysine + NAD+ <=> Enzyme N6-(lipoyl)lysine + NADH + H+ (R07618, EC 1.8.1.4). Catalysed by dihydrolipoyl dehydrogenase: 120850418.
* Pyridoxal <=> Pyridoxal phosphate. ATP + Pyridoxal <=> ADP + Pyridoxal phosphate (R00174, EC 2.7.1.35). Catalysed by pyridoxine kinase: 115331742.
* L-Methionine => S-Adenosyl-L-methionine. Orthophosphate + Diphosphate + S-Adenosyl-L-methionine <=> ATP + L-Methionine + H2O (R00177, EC 2.5.1.6). Catalysed by S-adenosylmethionine synthetase: Sam-S (8029923), 8041891.
* Pyridoxine <=> Pyridoxine phosphate. ATP + Pyridoxine <=> ADP + Pyridoxine phosphate (R01909, EC 2.7.1.35). Catalysed by pyridoxine kinase: 115331742.
* Retinol <=> Retinal. Retinol + NAD+ <=> Retinal + NADH + H+ (R02124, EC 1.1.1.105). Catalysed by all-trans-retinol dehydrogenase (NAD+): 120838565, 8035246, 8037056, 8039645.
* 3-(4-Hydroxyphenyl)pyruvate => Homogentisate. 3-(4-Hydroxyphenyl)pyruvate + Oxygen <=> Homogentisate + CO2 (R02521, EC 1.13.11.27). Catalysed by 4-hydroxyphenylpyruvate dioxygenase: 121832879, 8029117.
* L-Cysteine => [Enzyme]-S-sulfanylcysteine. [Enzyme]-cysteine + L-Cysteine <=> [Enzyme]-S-sulfanylcysteine + L-Alanine (R07460, EC 2.8.1.7). Catalysed by cysteine desulfurase: 8051997.

Name of this pathway: Biosynthesis of cofactors - Ixodes scapularis (black-legged tick)
KEGG pathway isc01240
Class: Pathway map

Modules complete in this genome:
* C1-unit interconversion, eukaryotes (M00141)
